Pentose phosphate pathway in Veillonella seminalis (metagenomic species pangenome msp_0923)
Subsystem of Gut microbiome atlas model msp_0923, a genome-scale metabolic model of Veillonella seminalis (metagenomic species pangenome msp_0923). It holds 20 reactions.
The model file names no subsystems; reactions are grouped by the subsystem or pathway that their identifiers have in BiGG, VMH, KEGG or MetaCyc, so a group may be only a fragment of its pathway.

1. ATP:D-ribose 5-phosphotransferase (rxn00772), EC 2.7.1.15
   ATP + D-Ribose → ADP + ribose-5-phosphate  (cytosol)

2. ATP:D-ribose-5-phosphate pyrophosphotransferase (rxn00770), EC 2.7.6.1
   ATP + ribose-5-phosphate → AMP + PRPP  (cytosol)

3. D-Ribose-5-phosphate ketol-isomerase (rxn00777), EC 5.3.1.6
   ribose-5-phosphate ⇌ D-Ribulose5-phosphate  (cytosol)

4. 6-Phospho-D-gluconate:NADP+ 2-oxidoreductase (decarboxylating) (rxn01115), EC 1.1.1.44
   NADP + 6-Phospho-D-gluconate ⇌ NADPH + CO2 + D-Ribulose5-phosphate  (cytosol)

5. D-Ribulose-5-phosphate 3-epimerase (rxn01116), EC 5.1.3.1
   D-Ribulose5-phosphate ⇌ D-Xylulose5-phosphate  (cytosol)

6. D-arabino-3-Hexulose 6-phosphate formaldehyde-lyase (rxn03643), EC 4.1.2.-
   Formaldehyde + D-Ribulose5-phosphate → D-arabino-6-Phospho-hex-3-ulose  (cytosol)

7. D-Ribose 1,5-phosphomutase (rxn00778), EC 5.4.2.2, 5.4.2.7
   Ribose 1-phosphate ⇌ ribose-5-phosphate  (cytosol)

8. beta-D-Glucose:NAD+ 1-oxoreductase (rxn01108), EC 1.1.1.47
   NAD + beta-D-Glucose ⇌ NADH + H+ + Gluconolactone  (cytosol)

9. beta-D-Glucose:NADP+ 1-oxoreductase (rxn01109), EC 1.1.1.47
   NADP + beta-D-Glucose ⇌ NADPH + H+ + Gluconolactone  (cytosol)

10. ATP:2-dehydro-3-deoxy-D-gluconate 6-phosphotransferase (rxn01123), EC 2.7.1.45
   ATP + 2-keto-3-deoxygluconate → ADP + 2-Keto-3-deoxy-6-phosphogluconate  (cytosol)

11. 2-dehydro-3-deoxy-D-gluconate-6-phosphate (rxn03884), EC 4.1.2.14
   2-Keto-3-deoxy-6-phosphogluconate ⇌ Pyruvate + Glyceraldehyde3-phosphate  (cytosol)

12. 2-Deoxy-D-ribose-5-phosphate acetaldehyde-lyase (rxn00784), EC 4.1.2.4
   deoxyribose-5-phosphate ⇌ Acetaldehyde + Glyceraldehyde3-phosphate  (cytosol)

13. Sedoheptulose-7-phosphate:D-glyceraldehyde-3-phosphate (rxn01200), EC 2.2.1.1
   Glyceraldehyde3-phosphate + Sedoheptulose7-phosphate → ribose-5-phosphate + D-Xylulose5-phosphate  (cytosol)

14. Sedoheptulose-7-phosphate:D-glyceraldehyde-3-phosphate (rxn01333), EC 2.2.1.2
   Glyceraldehyde3-phosphate + Sedoheptulose7-phosphate ⇌ D-fructose-6-phosphate + D-Erythrose4-phosphate  (cytosol)

15. D-gluconate:NADP+ oxidoreductase (rxn01277), EC 1.1.1.215
   NADPH + H+ + 2-Dehydro-D-gluconate → NADP + GLCN  (cytosol)

16. ATP:D-Gluconate 6-phosphotransferase (rxn01275), EC 2.7.1.12
   ATP + GLCN → ADP + 6-Phospho-D-gluconate  (cytosol)

17. beta-D-Glucose-6-phosphate:NADP+ 1-oxoreductase (rxn01975), EC 1.1.1.49
   NADP + beta-D-Glucose 6-phosphate ⇌ NADPH + H+ + 6-phospho-D-glucono-1-5-lactone  (cytosol)

18. 6-Phospho-D-glucono-1,5-lactone lactonohydrolase (rxn01476), EC 3.1.1.31
   H2O + 6-phospho-D-glucono-1-5-lactone → H+ + 6-Phospho-D-gluconate  (cytosol)

19. 2-Deoxy-D-ribose 1-phosphate 1,5-phosphomutase (rxn01986), EC 5.4.2.7
   deoxyribose-1-phosphate ⇌ deoxyribose-5-phosphate  (cytosol)

20. Deoxyribokinase (rxn01987), EC 2.7.1.15
   ADP + deoxyribose-5-phosphate ⇌ ATP + Thyminose  (cytosol)